Inorganic Ion Transport and Metabolism in Leptospira santarosai serovar Shermani str. LT 821
Subsystem of KBase model GCF_000313175.2, a genome-scale metabolic model of Leptospira santarosai serovar Shermani str. LT 821. It holds 5 reactions and 8 genes.
The model file names no subsystems; reactions are grouped by the subsystem or pathway that their identifiers have in BiGG, VMH, KEGG or MetaCyc, so a group may be only a fragment of its pathway.

- H2O [cytosol] + ATP [cytosol] + Fe2+ [extracellular space] => ADP [cytosol] + Phosphate [cytosol] + H+ [cytosol] + Fe2+ [cytosol]. iron (II) transport via ABC system, encoded by feoB.
- H2O [cytosol] + ATP [cytosol] + K+ [extracellular space] => ADP [cytosol] + Phosphate [cytosol] + H+ [cytosol] + K+ [cytosol]. K(+)-importing ATPase (EC 3.6.3.10, 3.6.3.12, 7.2.2.d), encoded by kdpB or kdpA or kdpC.
- H2O [cytosol] + ATP [cytosol] + Sulfate [extracellular space] => ADP [cytosol] + Phosphate [cytosol] + Sulfate [cytosol] + H+ [cytosol]. sulfate-transporting ATPase (EC 3.6.3.25), encoded by LSS_RS11850 and cysT and LSS_RS11835 and cysW.
- H2O [cytosol] + ATP [cytosol] + fe3 [extracellular space] => ADP [cytosol] + Phosphate [cytosol] + H+ [cytosol] + fe3 [cytosol]. ATP phosphohydrolase (ferric-ion-transporting) (EC 3.6.3.30, 7.2.2.e), no gene assigned.
- H2O [cytosol] + ATP [cytosol] + H2S2O3 [extracellular space] => ADP [cytosol] + Phosphate [cytosol] + H+ [cytosol] + H2S2O3 [cytosol]. thiosulfate transport via ABC system (EC 3.6.3.25, 7.3.2.d), encoded by LSS_RS11850 or LSS_RS11835.